muropeptide degradation in an organism or community that the file does not name
Subsystem of output_orthofinder_from_IAI1 (PaulineGHG/aucomana), a genome-scale metabolic model of an organism or community that the file does not name. It holds 3 reactions and 3 genes.

1. L,D-carboxypeptidase A
   L-alanyl-γ-D-glutamyl-meso-2,6-diaminopimeloyl-D-alanine + H2O -> L-alanyl-γ-D-glutamyl-meso-diaminopimelate + D-alanine  (cytosol)
   Genes: UTI89_C1378

2. L-Ala-D/L-Glu epimerase
   L-alanyl-D-glutamate <-> L-alanyl-L-glutamate  (cytosol)
   Genes: UTI89_C1596

3. aminoacyl-histidine dipeptidase (peptidase D)
   L-alanyl-L-glutamate + H2O -> L-alanine + L-glutamate  (cytosol)
   Genes: UTI89_C0277